# Cardiolipin Biosynthesis CL(20:4(5Z,8Z,11Z,14Z)/22:5(7Z,10Z,13Z,16Z,19Z)/22:5(4Z,7Z,10Z,13Z,16Z)/22:5(4Z,7Z,10Z,13Z,16Z)) (SMP0029775, PW030652)

Organism: Homo sapiens
Category: Metabolic

## Description
Cardiolipin (CL) is an important component of the inner mitochondrial membrane where it constitutes about 20% of the total lipid composition. It is essential for the optimal function of numerous enzymes that are involved in mitochondrial energy metabolism. (Wikipedia) Cardiolipin biosynthesis occurs mainly in the mitochondria, but there also exists an alternative synthesis route for CDP-diacylglycerol that takes place in the endoplasmic reticulum. This second route may supplement this pathway. All membrane-localized enzymes are coloured dark green in the image. First, dihydroxyacetone phosphate (or glycerone phosphate) from glycolysis is used by the cytosolic enzyme glycerol-3-phosphate dehydrogenase [NAD(+)] to synthesize sn-glycerol 3-phosphate. Second, the mitochondrial outer membrane enzyme glycerol-3-phosphate acyltransferase esterifies an acyl-group to the sn-1 position of sn-glycerol 3-phosphate to form 1-acyl-sn-glycerol 3-phosphate (lysophosphatidic acid or LPA). Third, the enzyme 1-acyl-sn-glycerol-3-phosphate acyltransferase converts LPA into phosphatidic acid (PA or 1,2-diacyl-sn-glycerol 3-phosphate) by esterifying an acyl-group to the sn-2 position of the glycerol backbone. PA is then transferred to the inner mitochondrial membrane to continue cardiolipin synthesis. Fourth, magnesium-dependent phosphatidate cytidylyltransferase catalyzes the conversion of PA into CDP-diacylglycerol. Fifth, CDP-diacylglycerol--glycerol-3-phosphate 3-phosphatidyltransferase synthesizes phosphatidylglycerophosphate (PGP). Sixth, phosphatidylglycerophosphatase and protein-tyrosine phosphatase dephosphorylates PGP to form phosphatidylglycerol (PG). Last, cardiolipin synthase catalyzes the synthesis of cardiolipin by transferring a phosphatidyl group from a second CDP-diacylglycerol to PG. It requires a divalent metal cation cofactor.

## Proteins
Phosphatidate cytidylyltransferase 2 (CDS2, O95674); Cardiolipin synthase (CRLS1, Q9UJA2); CDP-diacylglycerol--glycerol-3-phosphate 3-phosphatidyltransferase, mitochondrial (PGS1, Q32NB8); Glycerol-3-phosphate acyltransferase 1, mitochondrial (GPAM, Q9HCL2); Glycerol-3-phosphate dehydrogenase [NAD(+)], cytoplasmic (GPD1, P21695); Phosphatidylglycerophosphatase and protein-tyrosine phosphatase 1 (PTPMT1, Q8WUK0); 1-acyl-sn-glycerol-3-phosphate acyltransferase epsilon (AGPAT5, Q9NUQ2)

## Metabolites
Arachidonyl-CoA; CDP-DG(20:4(5Z,8Z,11Z,14Z)/22:5(7Z,10Z,13Z,16Z,19Z)); CDP-DG(22:5(4Z,7Z,10Z,13Z,16Z)/22:5(4Z,7Z,10Z,13Z,16Z)); CL(20:4(5Z,8Z,11Z,14Z)/22:5(7Z,10Z,13Z,16Z,19Z)/22:5(4Z,7Z,10Z,13Z,16Z)/22:5(4Z,7Z,10Z,13Z,16Z)); Clupanodonoyl-CoA; Coenzyme A; Cytidine monophosphate; Cytidine triphosphate; Dihydroxyacetone phosphate; Glycerol 3-phosphate; Hydrogen Ion; LPA(20:4(5Z,8Z,11Z,14Z)/0:0); NAD; NADH; PA(20:4(5Z,8Z,11Z,14Z)/22:5(7Z,10Z,13Z,16Z,19Z)); PG(20:4(5Z,8Z,11Z,14Z)/22:5(7Z,10Z,13Z,16Z,19Z)); PGP(20:4(5Z,8Z,11Z,14Z)/22:5(7Z,10Z,13Z,16Z,19Z)); Phosphate; Pyrophosphate; Water

## Reactions
1. NADH + Dihydroxyacetone phosphate + Hydrogen Ion => NAD + Glycerol 3-phosphate; catalysed by Glycerol-3-phosphate dehydrogenase [NAD(+)], cytoplasmic (GPD1)
2. Arachidonyl-CoA + Glycerol 3-phosphate => Coenzyme A + LPA(20:4(5Z,8Z,11Z,14Z)/0:0); catalysed by Glycerol-3-phosphate acyltransferase 1, mitochondrial (GPAM)
3. Clupanodonoyl-CoA + LPA(20:4(5Z,8Z,11Z,14Z)/0:0) => Coenzyme A + PA(20:4(5Z,8Z,11Z,14Z)/22:5(7Z,10Z,13Z,16Z,19Z)); catalysed by 1-acyl-sn-glycerol-3-phosphate acyltransferase epsilon (AGPAT5)
4. Cytidine triphosphate + PA(20:4(5Z,8Z,11Z,14Z)/22:5(7Z,10Z,13Z,16Z,19Z)) => CDP-DG(20:4(5Z,8Z,11Z,14Z)/22:5(7Z,10Z,13Z,16Z,19Z)) + Pyrophosphate; catalysed by Phosphatidate cytidylyltransferase 2 (CDS2); EC 2.7.7.41
5. CDP-DG(20:4(5Z,8Z,11Z,14Z)/22:5(7Z,10Z,13Z,16Z,19Z)) + Glycerol 3-phosphate => Cytidine monophosphate + PGP(20:4(5Z,8Z,11Z,14Z)/22:5(7Z,10Z,13Z,16Z,19Z)); catalysed by CDP-diacylglycerol--glycerol-3-phosphate 3-phosphatidyltransferase, mitochondrial (PGS1); EC 2.7.8.5
6. PGP(20:4(5Z,8Z,11Z,14Z)/22:5(7Z,10Z,13Z,16Z,19Z)) + Water => PG(20:4(5Z,8Z,11Z,14Z)/22:5(7Z,10Z,13Z,16Z,19Z)) + Phosphate; catalysed by Phosphatidylglycerophosphatase and protein-tyrosine phosphatase 1 (PTPMT1)
7. PG(20:4(5Z,8Z,11Z,14Z)/22:5(7Z,10Z,13Z,16Z,19Z)) + CDP-DG(22:5(4Z,7Z,10Z,13Z,16Z)/22:5(4Z,7Z,10Z,13Z,16Z)) => Cytidine monophosphate + CL(20:4(5Z,8Z,11Z,14Z)/22:5(7Z,10Z,13Z,16Z,19Z)/22:5(4Z,7Z,10Z,13Z,16Z)/22:5(4Z,7Z,10Z,13Z,16Z)); catalysed by Cardiolipin synthase (CRLS1)

## Linked pathways
Glycolysis via Dihydroxyacetone phosphate

## References
PMID 16678169, PMID 21173190, PMID 22409430, PMID 18238778, PMID 16460752, PMID 24549054, PMID 7772607, PMID 14702039, PMID 17974005